Path2Models BMID000000142681: Sulfur metabolism
Organism: Escherichia coli (strain ATCC 33849 / DSM 4235 / NCIB 12045 / K12 / DH1)
15 reactions and 25 genes.
The model assigns no subsystems; reactions are grouped by the KEGG pathway of their KEGG reaction, so a group may be only a fragment of its pathway. Arrows are two-way because the pipeline did not curate directions.

1. O3-acetyl-L-serine:hydrogen-sulfide 2-amino-2-carboxyethyltransferase, EC 2.5.1.47, 2.5.1.49, 2.5.1.65, 4.2.99.8
   acetate + L-cysteine zwitterion <=> O-acetyl-L-serine zwitterion + hydrogen sulfide  (intracellular)
   Genes: ECDH1ME8569_2348 or ECDH1ME8569_2355 or MetaCyc_GJMW_1269_MONOMER or MetaCyc_GJMW_1276_MONOMER

2. acetyl-CoA:L-serine O-acetyltransferase, EC 2.3.1.30
   CoA + O-acetyl-L-serine zwitterion <=> acetyl-CoA(4-) + L-serine  (intracellular)
   Genes: ECDH1ME8569_3492 or MetaCyc_GJMW_99_MONOMER

3. O4-succinyl-L-homoserine:hydrogen sulfide S-(3-amino-3-carboxypropyl)transferase, EC 2.5.1.-, 2.5.1.48, 4.2.99.9
   O-succinyl-L-homoserinate(1-) + hydrogen sulfide <=> homocysteine zwitterion + succinate(2-)  (intracellular)
   Genes: ECDH1ME8569_3808

4. Taurine, 2-oxoglutarate:O2 oxidoreductase (sulfite-forming), EC 1.14.11.17
   CO(2) + ammonioacetaldehyde + succinate(2-) + HSO(3)(-) <=> 2-oxoglutarate + taurine + dioxygen  (intracellular)
   Genes: ECDH1ME8569_0355 or MetaCyc_GJMW_3307_MONOMER

5. alkanesulfonate, reduced-FMN:oxygen oxidoreductase, EC 1.14.14.5
   2 H(+) + H2O + aldehyde + flavin mononucleotide + HSO(3)(-) <=> FMNH2 + dioxygen + an alkanesulfonate  (intracellular)
   Genes: MetaCyc_GJMW_2759_MONOMER

6. hydrogen-sulfide:NADP+ oxidoreductase, EC 1.8.1.2, 1.8.2.2
   3 H2O + 3 NADP(+) + hydrogen sulfide <=> 3 H(+) + 3 NADPH + HSO(3)(-)  (intracellular)
   Genes: ECDH1ME8569_2673 or ECDH1ME8569_2674 or MetaCyc_GJMW_944_MONOMER or MetaCyc_GJMW_945_MONOMER

7. adenosine 3',5'-bisphosphate,sulfite:oxidized-thioredoxin oxidoreductase (3'-phosphoadenosine-5'-phosphosulfate -forming), EC 1.8.4.8
   H(+) + thioredoxin disulfide + adenosine 3',5'-bisphosphate + HSO(3)(-) <=> thioredoxin + 3'-phosphoadenosine-5'-phosphosulfate  (intracellular)
   Genes: ECDH1ME8569_2672 or MetaCyc_GJMW_944_MONOMER or MetaCyc_GJMW_946_MONOMER or MetaCyc_GJMW_3088_MONOMER

8. ATP:adenylylsulfate 3'-phosphotransferase, EC 2.7.1.25
   H(+) + 3'-phosphoadenosine-5'-phosphosulfate + ADP <=> adenosine 5'-phosphosulfate + ATP  (intracellular)
   Genes: ECDH1ME8569_2660 or ECDH1ME8569_4071 or MetaCyc_GJMW_958_MONOMER

9. ATP:sulfate adenylyltransferase, EC 2.7.7.4
   H(+) + ATP + sulfate <=> diphosphate(3-) + adenosine 5'-phosphosulfate  (intracellular)
   Genes: ECDH1ME8569_2661 or ECDH1ME8569_2662 or MetaCyc_GJMW_956_MONOMER or MetaCyc_GJMW_957_MONOMER

10. 3'-Phospho-5'-adenylyl sulfate 3'-phosphohydrolase, EC 3.1.3.7
   H2O + 3'-phosphoadenosine-5'-phosphosulfate <=> adenosine 5'-phosphosulfate + phosphate  (intracellular)
   Genes: ECDH1ME8569_4071 or ECDH1ME8569_2660

11. ADP:sulfate adenylyltransferase, EC 2.7.7.5
   H(+) + sulfate + ADP <=> adenosine 5'-phosphosulfate + phosphate  (intracellular)
   Genes: ECDH1ME8569_2661 or ECDH1ME8569_2662

12. Adenylylsulfate sulfohydrolase, EC 3.6.2.1
   H2O + adenosine 5'-phosphosulfate <=> 2 H(+) + AMP + sulfate  (intracellular)
   Genes: ECDH1ME8569_2661 or ECDH1ME8569_2662

13. Hydrogen-sulfide:ferredoxin oxidoreductase, EC 1.8.7.1
   8 H(+) + 3 reduced ferredoxin + HSO(3)(-) <=> 3 oxidized ferredoxin + 3 H2O + hydrogen sulfide  (intracellular)
   Genes: ECDH1ME8569_2673 or ECDH1ME8569_2674 or MetaCyc_GJMW_944_MONOMER

14. hydrogen-sulfide:acceptor oxidoreductase, EC 1.8.99.1
   3 H2O + hydrogen sulfide + an oxidized electron acceptor <=> 6 H(+) + AH2 + HSO(3)(-)  (intracellular)
   Genes: ECDH1ME8569_2673 or ECDH1ME8569_2674 or MetaCyc_GJMW_944_MONOMER

15. Succinyl-CoA:L-homoserine O-succinyltransferase, EC 2.3.1.46
   CoA + O-succinyl-L-homoserinate(1-) <=> L-homoserine zwitterion + succinyl-CoA(5-)  (intracellular)
   Genes: ECDH1ME8569_3869

Genes: ECDH1ME8569_2661, ECDH1ME8569_2662, MetaCyc_GJMW_956_MONOMER, MetaCyc_GJMW_957_MONOMER, ECDH1ME8569_2660, ECDH1ME8569_4071, MetaCyc_GJMW_958_MONOMER, ECDH1ME8569_3808, ECDH1ME8569_2348, ECDH1ME8569_2355, MetaCyc_GJMW_1269_MONOMER, MetaCyc_GJMW_1276_MONOMER, ECDH1ME8569_3492, MetaCyc_GJMW_99_MONOMER, ECDH1ME8569_3869, ECDH1ME8569_0355, MetaCyc_GJMW_3307_MONOMER, ECDH1ME8569_2672, MetaCyc_GJMW_944_MONOMER, MetaCyc_GJMW_946_MONOMER, MetaCyc_GJMW_3088_MONOMER, ECDH1ME8569_2673, ECDH1ME8569_2674, MetaCyc_GJMW_945_MONOMER, MetaCyc_GJMW_2759_MONOMER